Cardiolipin Biosynthesis CL(18:1(9Z)/18:1(9Z)/18:2(9Z,12Z)/18:2(9Z,11Z)) (SMP0292089)

Organism: Mus musculus
Category: Metabolite Pathway / Metabolic

Reactions among these elements:
1. Dihydroxyacetone phosphate + NADH => Glycerol 3-phosphate + NAD; catalysed by Glycerol-3-phosphate dehydrogenase [NAD(+)], cytoplasmic (Gpd1)
2. Oleoyl-CoA + Glycerol 3-phosphate => Coenzyme A + LysoPA(18:1(9Z)/0:0); catalysed by Glycerol-3-phosphate acyltransferase (Gpam), glycerol-3-phosphate acyltransferase
3. LysoPA(18:1(9Z)/0:0) + Oleoyl-CoA => PA(18:1(9Z)/18:1(9Z)) + Coenzyme A; catalysed by 1-Acyl-sn-glycerol-3-phosphate acyltransferase epsilon (Agpat5)
4. Cytidine triphosphate + PA(18:1(9Z)/18:1(9Z)) => Pyrophosphate + CDP-DG(18:1(9Z)/18:1(9Z)); catalysed by Phosphatidate cytidylyltransferase 2 (Cds2)
5. CDP-DG(18:1(9Z)/18:1(9Z)) + Glycerol 3-phosphate => PGP(18:1(9Z)/18:1(9Z)) + Cytidine monophosphate; catalysed by CDP-diacylglycerol--glycerol-3-phosphate 3-phosphatidyltransferase, mitochondrial (Pgs1)

Proteins:
Glycerol-3-phosphate dehydrogenase [NAD(+)], cytoplasmic (Gpd1, P13707); Glycerol-3-phosphate dehydrogenase [NAD(+)], cytoplasmic (Gpd1, Q5DTS5); 1-Acyl-sn-glycerol-3-phosphate acyltransferase epsilon (Agpat5, Q9D1E8); 1-acyl-sn-glycerol-3-phosphate acyltransferase epsilon (Agpat5, Q8CGN6); Phosphatidate cytidylyltransferase 2 (Cds2, Q99L43); Phosphatidate cytidylyltransferase 2 (Cds2, Q6NSU1); CDP-diacylglycerol--glycerol-3-phosphate 3-phosphatidyltransferase, mitochondrial (Pgs1, Q8BHF7); CDP-diacylglycerol--glycerol-3-phosphate 3-phosphatidyltransferase, mitochondrial (Pgs1, Q8R4R7); Phosphatidylglycerophosphatase and protein-tyrosine phosphatase 1 (Ptpmt1, Q66GT5); Phosphatidylglycerophosphatase and protein-tyrosine phosphatase 1 (Ptpmt1, Q9D622); Glycerol-3-phosphate acyltransferase; Cardiolipin synthase

Genes in the diagram:
Gpam, Crls1

Metabolites:
CDP-DG(18:1(9Z)/18:1(9Z)); Coenzyme A; Cytidine monophosphate; Cytidine triphosphate; Dihydroxyacetone phosphate; Glycerol 3-phosphate; Hydrogen Ion; LysoPA(18:1(9Z)/0:0); NAD; NADH; Oleoyl-CoA; PA(18:1(9Z)/18:1(9Z)); PG(16:0/16:0); PGP(18:1(9Z)/18:1(9Z)); Phosphate; Pyrophosphate; Water

Summary:
Cardiolipin (CL) is an important component of the inner mitochondrial membrane where it constitutes about 20% of the total lipid composition. It is essential for the optimal function of numerous enzymes that are involved in mitochondrial energy metabolism (Wikipedia). Cardiolipin biosynthesis occurs mainly in the mitochondria, but there also exists an alternative synthesis route for CDP-diacylglycerol that takes place in the endoplasmic reticulum. This second route may supplement this pathway. All membrane-localized enzymes are coloured dark green in the image. First, dihydroxyacetone phosphate (or glycerone phosphate) from glycolysis is used by the cytosolic enzyme glycerol-3-phosphate dehydrogenase [NAD(+)] to synthesize sn-glycerol 3-phosphate. Second, the mitochondrial outer membrane enzyme glycerol-3-phosphate acyltransferase esterifies an acyl-group to the sn-1 position of sn-glycerol 3-phosphate to form 1-acyl-sn-glycerol 3-phosphate (lysophosphatidic acid or LPA). Third, the enzyme 1-acyl-sn-glycerol-3-phosphate acyltransferase converts LPA into phosphatidic acid (PA or 1,2-diacyl-sn-glycerol 3-phosphate) by esterifying an acyl-group to the sn-2 position of the glycerol backbone. PA is then transferred to the inner mitochondrial membrane to continue cardiolipin synthesis. Fourth, magnesium-dependent phosphatidate cytidylyltransferase catalyzes the conversion of PA into CDP-diacylglycerol. Fifth, CDP-diacylglycerol--glycerol-3-phosphate 3-phosphatidyltransferase synthesizes phosphatidylglycerophosphate (PGP). Sixth, phosphatidylglycerophosphatase and protein-tyrosine phosphatase dephosphorylates PGP to form phosphatidylglycerol (PG). Last, cardiolipin synthase catalyzes the synthesis of cardiolipin by transferring a phosphatidyl group from a second CDP-diacylglycerol to PG. It requires a divalent metal cation cofactor.

References:
PMID 3027100, PMID 3755721, PMID 3015943, PMID 1721057, PMID 16682971, PMID 16141072